360106.6 (emmamglass/PATHGENN), a genome-scale metabolic model of Campylobacter fetus subsp. fetus 82-40: subsystems with one or two reactions
The model file names no subsystems; reactions are grouped by the subsystem or pathway that their identifiers have in BiGG, VMH, KEGG or MetaCyc, so a group may be only a fragment of its pathway.
Identifiers like cff:CFF8240_0917 are KEGG genes, often of other species, which seem to stand in for this genome's matching genes.

Lysine degradation
1. glutarate-semialdehyde:NAD+ oxidoreductase, EC 1.2.1.20
   NAD + 5-Oxopentanoate + H2O <-> Glutarate + NADH + 2 H+  (cytosol)
   Genes: cff:CFF8240_0917
2. D-Lysine:2-oxocarboxylate aminotransferase, EC 2.6.1.21
   D-Lysine + 2-Oxo acid <-> 2-Oxo-6-aminocaproate + D-Amino acid  (cytosol)
   Genes: cff:CFF8240_0563

Biosynthesis of ansamycins
1. 1-deoxy-1-imino-D-erythrose 4-phosphate synthase, EC 2.2.1.1
   Aminofructose 6-phosphate + ribose-5-phosphate <-> Iminoerythrose 4-phosphate + Sedoheptulose7-phosphate  (cytosol)
   Genes: cff:CFF8240_0069 or cff:CFF8240_1587 or cff:CFF8240_1589

Carbon fixation in photosynthetic organisms
1. Transketolase, Putative, EC 2.2.1.1
   D-fructose-6-phosphate + Glyceraldehyde3-phosphate <-> D-Erythrose4-phosphate + D-Xylulose5-phosphate  (cytosol)
   Genes: cff:CFF8240_0069 or cff:CFF8240_1587 or cff:CFF8240_1589
2. Sedoheptulose 1,7-Bisphosphate D-Glyceraldehyde-3-Phosphate-Lyase, EC 4.1.2.-, 4.1.2.13
   Glycerone-phosphate + D-Erythrose4-phosphate <-> Sedoheptulose 1,7-bisphosphate  (cytosol)
   Genes: cff:CFF8240_0515

Glycerolipid metabolism
1. Phosphatidylglycerol:Membrane-Derived-Oligosaccharide-D-Glucose Glycerophosphotransferase, EC 2.7.8.20
   Phosphatidylglycerol + Diglucosyl-diacylglycerol <-> Glycerophosphoglycoglycerolipid + 1,2-Diacyl-sn-glycerol  (cytosol)
   Genes: rxy:Rxyl_0854
2. ATP:1,2-diacylglycerol 3-phosphotransferase, EC 2.7.1.107
   1,2-Diacyl-sn-glycerol + ATP <-> ADP + H+ + 1,2-diacyl-sn-glycerol 3-phosphate  (cytosol)
   Genes: cff:CFF8240_1724 or apr:Apre_0330

Benzoate degradation
1. 4-Carboxymuconolactone carboxy-lyase, EC 4.1.1.44
   4-Carboxymuconolactone + H+ -> 3-oxoadipate-enol-lactone + CO2  (cytosol)
   Genes: camp:CFT03427_1734 or hhm:BN341_12140
2. 4-oxalocrotonate tautomerase, EC 5.3.2.-, 5.3.2.6
   2-Hydroxymuconate <-> 4-Oxalocrotonate  (cytosol)
   Genes: cff:CFF8240_0310 or cff:CFF8240_1472

C5-Branched dibasic acid metabolism
1. Itaconate--CoA ligase (ADP-forming), EC 6.2.1.5
   Itaconate + ATP + CoA <-> Itaconyl-CoA + ADP + Phosphate  (cytosol)
   Genes: cff:CFF8240_0910 or cff:CFF8240_0911

cyanate degradation
1. Carbonic acid hydro-lyase, EC 4.2.1.1
   H+ + H2CO3 <-> H2O + CO2  (cytosol)
   Genes: cff:CFF8240_1736

Chloroalkane and chloroalkene degradation
1. Reduced Ferredoxin:Acetylene Oxidoreductase (Atp-Hydrolysing), EC 1.18.6.1
   Ethyne + H2O + ATP + H+ + Reducedferredoxin <-> Ethylene + ADP + Phosphate + Oxidizedferredoxin  (cytosol)
   Genes: mae:Maeo_0506

Glycosphingolipid biosynthesis - ganglio series
1. N-Acetyl-D-galactosaminyl-(N-acetylneuraminyl)-D-galactosyl-D- glucosylceramide N-acetylhexosaminohydrolase, EC 3.2.1.52
   GM2 + H2O <-> N-Acetyl-beta-D-galactosamine + GM3  (cytosol)
   Genes: gdj:Gdia_1396

molybdenum cofactor biosynthesis
1. ATP:molybdopterin adenylyltransferase, EC 2.7.7.75
   Molybdopterin + ATP <-> 5'-O-{[({[(5aR,8R,9aR)-2-amino-4-oxo-6-sulfanyl-7-sulfido-3,5,5a,8,9a,10-hexahydro-4H-pyrano[3,2-g]pteridin-8-yl]methoxy}phosphinato)oxy]phosphinato}adenosine + PPi  (cytosol)
   Genes: cff:CFF8240_0858 or rpne:NCTC8284_03738
2. Adenylyl-Molybdopterin:Molybdate Molybdate Transferase (Amp-Forming), EC 2.10.1.1
   Molybdate + 5'-O-{[({[(5aR,8R,9aR)-2-amino-4-oxo-6-sulfanyl-7-sulfido-3,5,5a,8,9a,10-hexahydro-4H-pyrano[3,2-g]pteridin-8-yl]methoxy}phosphinato)oxy]phosphinato}adenosine + H+ <-> Mo-molybdopterin + H2O + AMP  (cytosol)
   Genes: aai:AARI_04680 or cff:CFF8240_0189 or cff:CFF8240_0889 or iva:Isova_2221

Butirosin and neomycin biosynthesis
1. FMN reductase, EC 1.5.1.-, 1.5.1.29, 1.5.1.38
   NADPH + FMN + H+ <-> NADP + FMNH2  (cytosol)
   Genes: arh:AHiyo8_35660

Cyanoamino acid metabolism
1. alpha-Aminopropiononitrile aminohydrolase, EC 3.5.5.1
   alpha-Aminopropiononitrile + 2 H2O + H+ <-> D-Alanine + NH3  (cytosol)
   Genes: cff:CFF8240_0615
2. gamma-Amino-gamma-cyanobutanoate aminohydrolase, EC 3.5.5.1
   4-Amino-4-cyanobutanoic acid + 2 H2O <-> D-Glutamate + NH3  (cytosol)
   Genes: cff:CFF8240_0615

Styrene degradation
1. NIT2 (NITRILASE 2), EC 3.5.5.1
   NH3 + PACT -> Benzyl cyanide + 2 H2O + H+  (cytosol)
   Genes: cff:CFF8240_0615
2. Acrylamidase, EC 3.5.1.4
   Acrylamide + H2O -> Acrylate + NH3  (cytosol)
   Genes: lagg:B0E33_10030

Kdo transfer to lipid IVA III (Chlamydia)
1. Cmp-3-Deoxy-D-Manno-Oct-2-Ulosonate:(Kdo)2-Lipid Iva 3-Deoxy-D-Manno-Oct-2-Ulosonate Transferase [(2->8) Glycosidic Bond-Forming], EC 2.4.99.14
   CMP-KDO + kdo2-lipid iva <-> Kdo3-lipid IVA + CMP + H+  (cytosol)
   Genes: cfz:CSG_9510 or hor:Hore_18890 or hhl:Halha_2401 or gdj:Gdia_3122

Taurine and hypotaurine metabolism
1. Acetyl-Coa:Phosphate Acetyltransferase, EC 2.3.1.8
   Phosphate + Acetyl-CoA <-> CoA + Acetylphosphate  (cytosol)
   Genes: cff:CFF8240_0813
2. Acetate Kinase (Ec:2.7.2.1), EC 2.7.2.15
   ATP + Acetate <-> ADP + Acetylphosphate  (cytosol)
   Genes: cff:CFF8240_0812

Sphingolipid metabolism
1. Sulfatide sulfohydrolase, EC 3.1.6.1, 3.1.6.8
   Sulfatide + H2O <-> Cerebroside + Sulfate + H+  (cytosol)
   Genes: vir:X953_15095

Steroid hormone biosynthesis
1. Estrone 3-sulfate sulfohydrolase, EC 3.1.6.1, 3.1.6.2
   Estrone 3-sulfate + H2O -> Estrone + Sulfate + H+  (cytosol)
   Genes: vir:X953_15095

N-Glycan biosynthesis
1. GDPmannose:dolichyl-phosphate O-beta-D-mannosyltransferase, EC 2.4.1.83
   GDP-mannose + Dolichyl phosphate + H+ <-> Dolichyl phosphate D-mannose + GDP  (cytosol)
   Genes: mag:amb1082

Aminoacyl-tRNA biosynthesis
1. Glu-Trna(Gln):L-Glutamine Amido-Ligase(Adp-Forming), EC 6.3.5.7
   Glu-tRNA(Gln) + H2O + ATP + L-Glutamine <-> Gln-tRNA(Gln) + ADP + Phosphate + L-Glutamate + H+  (cytosol)
   Genes: cff:CFF8240_0611 or cff:CFF8240_0774 or cff:CFF8240_1146
2. Asp-tRNA(Asn):L-glutamine amido-ligase (ADP-forming), EC 6.3.5.6
   Asn-tRNA(Asn) + ADP + Phosphate + L-Glutamate + 2 H+ <-> Asp-tRNA(Asn) + H2O + ATP + L-Glutamine  (cytosol)
   Genes: cff:CFF8240_0611 or cff:CFF8240_0774 or cff:CFF8240_1146

superpathway of (Kdo)2-lipid A biosynthesis
1. D-Arabinose-5-Phosphate Aldose-Ketose-Isomerase, EC 5.3.1.13
   D-Ribulose5-phosphate <-> D-Arabinose5-phosphate  (cytosol)
   Genes: cfv:CFVI03293_1863

Biosynthesis of type II polyketide products
1. rxn04550, EC 2.4.1.-
   dTDP-beta-D-mycarose + Premithramycin A2' <-> Premithramycin A3 + dTDP  (cytosol)
   Genes: ag:CAK50784

beta-Alanine metabolism
1. L-Aspartate 1-Carboxy-Lyase (Beta-Alanine-Forming), EC 4.1.1.11, 4.1.1.15
   L-Aspartate + H+ -> beta-Alanine + CO2  (cytosol)
   Genes: cff:CFF8240_0064 or hey:MWE_1561
2. Pantoate:Beta-Alanine Ligase (Amp-Forming), EC 6.3.2.1
   beta-Alanine + Pantoate + ATP -> PPi + AMP + 2 H+ + PAN  (cytosol)
   Genes: cff:CFF8240_1370

pyruvate fermentation to acetate and lactate I
1. Pyruvate Dehydrogenase, EC 1.2.1.-, 1.2.1.M10, 1.2.4.1
   NAD + CoA + Pyruvate <-> NADH + CO2 + Acetyl-CoA  (cytosol)
   Genes: acr:Acry_1621 or vmo:VMUT_1161

superpathway of cytosolic glycolysis (plants), pyruvate dehydrogenase and TCA cycle
1. 2-Oxoglutarate dehydrogenase complex, EC 1.2.1.M9, 1.2.4.2, 1.8.1.4
   NAD + CoA + 2-Oxoglutarate <-> NADH + CO2 + Succinyl-CoA  (cytosol)
   Genes: acr:Acry_1621

Biosynthesis of unsaturated fatty acids
1. rxn07573, EC 1.1.1.-
   3-Oxostearoyl-CoA + NADPH + H+ <-> 3-Hydroxystearoyl-CoA + NADP  (cytosol)
   Genes: cff:CFF8240_1361 or pmx:PERMA_1399

Phosphonate and phosphinate metabolism
1. Phosphoenolpyruvate 2,3-phosphonomutase, EC 5.4.2.9
   3-Phosphonopyruvate -> Phosphoenolpyruvate + H+  (cytosol)
   Genes: scl:sce7305

Starch and sucrose metabolism
1. UDP glucuronic epimerase, EC 5.1.3.6
   UDPglucuronate <-> UDPgalacturonate  (cytosol)
   Genes: deo:CAY53_10930 or cff:CFF8240_1396
2. Udp-Glucose:D-Fructose-6-Phosphate 2-Alpha-D-Glucosyltransferase, EC 2.4.1.14
   UDP-glucose + 6-O-phosphonato-beta-D-fructofuranose <-> 6-Phosphosucrose + UDP  (cytosol)
   Genes: has:Halsa_0772

benzoyl-CoA degradation I (aerobic)
1. Benzoyl-Coa,Nadph:Oxygen Oxidoreductase (2,3-Hydroxylating), EC 1.14.12.21, 1.14.13.208
   Benzoyl-CoA + NADPH + O2 + H+ -> 2,3-Dihydro-2,3-dihydroxybenzoyl-CoA + H2O + NADP  (cytosol)
   Genes: sedi:EBB79_19920

Drug metabolism - other enzymes
1. 6-thioinosine 5'-monophosphate:NAD+ oxidoreductase, EC 1.1.1.205
   6-Thioinosine 5'-monophosphate + H2O + NAD <-> 6-Thioxanthine 5'-monophosphate + NADH + H+  (cytosol)
   Genes: cff:CFF8240_0612 or fcn:FN3523_0610
2. 6-Thioxanthine 5'-Monophosphate:L-Glutamine Amido-Ligase (Amp-Forming), EC 6.3.5.2
   H2O + ATP + L-Glutamine + 6-Thioxanthine 5'-monophosphate <-> 6-Thioguanosine monophosphate + PPi + AMP + L-Glutamate + 3 H+  (cytosol)
   Genes: cff:CFF8240_1264

D-Arginine and D-ornithine metabolism
1. D-Arginine:2-oxoglutarate aminotransferase, EC 2.6.1.21
   D-Arginine + 2-Oxo acid <-> 2-Oxo-5-guanidinopentanoate + D-Amino acid  (cytosol)
   Genes: cff:CFF8240_0563
2. D-Ornithine:2-oxoglutarate aminotransferase, EC 2.6.1.21
   D-Ornithine + 2-Oxo acid <-> 2-Oxo-5-aminovalerate + D-Amino acid  (cytosol)
   Genes: cff:CFF8240_0563

S-methyl-5'-thioadenosine degradation III
1. S-Methyl-5'-Thioadenosine Amidohydrolase, EC 3.5.4.31
   H2O + H+ + 5-Methylthioadenosine <-> 5'-Deoxy-5'-methylthioinosine + NH3  (cytosol)
   Genes: mfs:MFS40622_0746

Xylene degradation
1. 2-Hydroxy-5-Methyl-Cis,Cis-Muconate 2-Oxo-5-Methyl-Cis-Muconate Isomerase, EC 5.3.2.-
   2-Hydroxy-5-methyl-cis,cis-muconate <-> 2-Oxo-5-methyl-cis-muconate  (cytosol)
   Genes: cff:CFF8240_0310 or cff:CFF8240_1472

Galactose metabolism
1. 4-epimerase, EC 5.1.3.2
   UDP-glucose <-> UDP-galactose  (cytosol)
   Genes: hebr:AEBR_2863 or cff:CFF8240_1392
2. UDP-D-galactopyranose furanomutase, EC 5.4.99.9
   UDP-galactose <-> UDP-D-galacto-1,4-furanose  (cytosol)
   Genes: cff:CFF8240_1602

superpathway of seleno-compound metabolism
1. O3-Acetyl-L-serine acetate-lyase (adding hydrogen sulfide), EC 2.5.1.47
   O-Acetyl-L-serine + Selenide <-> Selenocysteine + Acetate  (cytosol)
   Genes: cff:CFF8240_0922

Tyrosine metabolism
1. 3-Fumarylpyruvate Fumarylhydrolase, EC 3.7.1.-, 3.7.1.20, 3.7.1.5
   3-Fumarylpyruvate + H2O -> Pyruvate + H+ + Fumarate  (cytosol)
   Genes: aqt:FN924_17550

Fluorobenzoate degradation
1. 5-fluoromuconolactone lactonohydrolase, EC 3.1.1.45
   5-Fluoromuconolactone + H2O <-> F- + 2 H+ + Maleylacetate  (cytosol)
   Genes: xba:C7S18_18470
2. 4-fluoromuconolactone lactonohydrolase, EC 3.1.1.45
   4-Fluoromuconolactone + H2O <-> 2 H+ + F- + Maleylacetate  (cytosol)
   Genes: xba:C7S18_18470

Toluene degradation
1. Dienelactone Hydrolase, EC 3.1.1.45
   2-Chloro-5-methyl-cis-dienelactone + H2O <-> 2-Chloro-5-methylmaleylacetate + H+  (cytosol)
   Genes: xba:C7S18_18470
2. Dienelactone Hydrolase, EC 3.1.1.45
   3-Chloro-2-methylmaleylacetate + H+ -> 3-Chloro-2-methyldienelactone + H2O  (cytosol)
   Genes: xba:C7S18_18470

Caprolactam degradation
1. N-cyclohexylformamide hydro-lyase, EC 4.2.1.103
   N-Cyclohexylformamide + H+ <-> Cyclohexyl isocyanide + H2O  (cytosol)
   Genes: ccoc:CCON33237_1222

capsaicin biosynthesis
1. RXN-8926
   Isobutyryl-CoA + 3 H2O + H+ + 2 Malonyl-acyl-carrierprotein- <-> (E)-8-methyl-6-nonenoate + 4 O2 + CoA + 2 ACP  (cytosol)
2. rxn41088_c
   9 NADPH + 8 H+ + Isobutyryl-CoA + 2 Malonyl-acyl-carrierprotein- <-> 5 H2O + 9 NADP + CoA + 2 ACP + (E)-8-methyl-6-nonenoate  (cytosol)

L-lysine biosynthesis I
1. L-Aspartate-4-Semialdehyde Hydro-Lyase (Adding Pyruvate And Cyclizing), EC 4.2.1.52
   Pyruvate + L-Aspartate4-semialdehyde -> Dihydrodipicolinate + 2 H2O + H+  (cytosol)

L-proline biosynthesis II (from arginine)
1. L-Citrulline N5-carbamoyldihydrolase, EC 3.5.1.20
   H2O + 2 H+ + Citrulline <-> CO2 + NH3 + Ornithine  (cytosol)

iron reduction and absorption
1. RXN-9458.ce
   2 Fe2+ [extracellular] <-> 2 Fe2+ [cytosol]

L-methionine biosynthesis IV (archaea)
1. rxn41427_c, EC 2.8.1.m
   3 H+ + H2S + L-Aspartate4-semialdehyde + 2 Reduced-ferredoxins <-> H2O + Homocysteine + 2 Oxidized-ferredoxins  (cytosol)

pyoverdine I biosynthesis
1. rxn42091_c
   L-2,4-Diaminobutyrate + 2 N5-formyl-N5-hydroxy-L-ornithine + 11 ATP + L-Glutamate + L-Lysine + L-Arginine + 2 L-Serine + L-Tyrosine + 2 L-Threonine <-> ferribactin + H2O + 11 PPi + 11 AMP + 22 H+  (cytosol)
2. RXN-11126
   2 N5-formyl-N5-hydroxy-L-ornithine + L-Glutamate + L-Lysine + L-Arginine + 2 L-Serine + L-Tyrosine + 2 L-Threonine + L-2,4-Diaminobutyrate <-> ferribactin + 12 H2O  (cytosol)

nitrogen fixation I (ferredoxin)
1. NITROGENASE-RXN, EC 1.18.6.1
   16 H2O + 16 ATP + N2 + 8 Reduced-ferredoxins <-> 16 ADP + 16 Phosphate + 2 NH3 + 6 H+ + H2 + 8 Oxidized-ferredoxins  (cytosol)